Terpenoid backbone biosynthesis in Escherichia coli NA114
Subsystem of AGORA2 Escherichia coli NA114, a genome-scale metabolic model of Escherichia coli NA114, version 2.01. It holds 20 reactions and 17 genes.

reaction | equation | compartment | EC | gene rule | PMID
1-deoxy-D-xylulose 5-phosphate synthase | Glyceraldehyde 3-phosphate + H+ + Pyruvate => CO2 + 1-deoxy-D-xylulose 5-phosphate | cytosol | 4.1.3.37 | 1033813.3.399.peg | -
1-deoxy-D-xylulose reductoisomerase, reversible | 1-deoxy-D-xylulose 5-phosphate + H+ + NADPH <=> 2-C-methyl-D-erythritol 4-phosphate + NADP+ | cytosol | 1.1.1.267 | ECNA114_RS08030 or WP_000811939.1 | -
2-C-methyl-D-erythritol 4-phosphate cytidylyltransferase | 2-C-methyl-D-erythritol 4-phosphate + CTP + H+ => 4-(cytidine 5-diphospho)-2-C-methyl-D-erythritol + Diphosphate | cytosol | 2.7.7.60 | WP_000246149.1 or ECNA114_RS12795 | -
4-(cytidine 5-diphospho)-2-C-methyl-D-erythritol kinase | 4-(cytidine 5-diphospho)-2-C-methyl-D-erythritol + ATP => 2-phospho-4-(cytidine 5-diphospho)-2-C-methyl-D-erythritol + ADP + H+ | cytosol | 2.7.1.148 | ECNA114_RS21180 | -
2-C-methyl-D-erythritol 2,4-cyclodiphosphate synthase | 2-phospho-4-(cytidine 5-diphospho)-2-C-methyl-D-erythritol => 2-C-methyl-D-erythritol 2,4-cyclodiphosphate + CMP | cytosol | 4.6.1.12 | WP_001219237.1 or ECNA114_RS12790 | -
2C-methyl-D-erythritol 2,4 cyclodiphosphate dehydratase | 2-C-methyl-D-erythritol 2,4-cyclodiphosphate + NADH => 1-hydroxy-2-methyl-2-(E)-butenyl 4-diphosphate + H2O + NAD+ | cytosol | 1.17.7.1 | ECNA114_RS11780 | -
1-hydroxy-2-methyl-2-(E)-butenyl 4-diphosphate reductase (dmpp) | 1-hydroxy-2-methyl-2-(E)-butenyl 4-diphosphate + H+ + NADH => Dimethylallyl diphosphate + H2O + NAD+ | cytosol | 1.17.1.2 | ECNA114_RS07175 or WP_001166395.1 | -
Dimethylallyl-diphosphate:aspulvinone-E dimethylallyltransferase | Aspulvinone E + 2 Dimethylallyl diphosphate <=> Aspulvinone H + 2 Diphosphate | cytosol | - | ECNA114_RS17315 | -
4-hydroxy-3-methylbut-2-enyl diphosphate reductase (NADP), reversible | 1-hydroxy-2-methyl-2-(E)-butenyl 4-diphosphate + H+ + NADPH <=> Dimethylallyl diphosphate + H2O + NADP+ | cytosol | 1.17.1.2 | WP_001166395.1 or ECNA114_RS07175 | -
dimethylallyl-diphosphate:leachianone-G 2-dimethylallyltransferase | Dimethylallyl diphosphate + Leachianone G <=> Diphosphate + Sophoraflavanone G | cytosol | - | ECNA114_RS16815 | -
dimethylallyl-diphosphate:naringenin 8-dimethylallyltransferase | Dimethylallyl diphosphate + Naringenin <=> Flavaprenin + Diphosphate | cytosol | - | ECNA114_RS24110 or WP_001305044.1 | -
1-hydroxy-2-methyl-2-(E)-butenyl 4-diphosphate reductase (ipdp) | 1-hydroxy-2-methyl-2-(E)-butenyl 4-diphosphate + H+ + NADH => H2O + Isopentenyl diphosphate + NAD+ | cytosol | 1.17.1.2 | ECNA114_RS07175 or WP_001166395.1 | -
geranylgeranyltranstransferase | 2-trans,6-trans,10-trans-geranylgeranyl diphosphate(3-) + Isopentenyl diphosphate => all-trans-Pentaprenyl diphosphate + Diphosphate | cytosol | 2.5.1.81 | ECNA114_RS20065 | -
trans-pentaprenyltranstransferase | Isopentenyl diphosphate + all-trans-Pentaprenyl diphosphate => all-trans-Hexaprenyl diphosphate + Diphosphate | cytosol | 2.5.1.90 | ECNA114_RS20065 | -
trans-hexaprenyltranstransferase | all-trans-Hexaprenyl diphosphate + Isopentenyl diphosphate => all-trans-Heptaprenyl diphosphate + Diphosphate | cytosol | 2.5.1.30 | ECNA114_RS20065 | -
all-trans-Heptaprenyltransferase | all-trans-Heptaprenyl diphosphate + Isopentenyl diphosphate => all-trans-Octaprenyl diphosphate + Diphosphate | cytosol | 2.5.1.90 | ECNA114_RS20065 | -
prenyl transferase | Farnesyl diphosphate + 4 Isopentenyl diphosphate => all-trans-Heptaprenyl diphosphate + 4 Diphosphate | cytosol | 2.5.1.30 | - | -
isopentenyl-diphosphateNAD(P)+ oxidoreductase | 1-hydroxy-2-methyl-2-(E)-butenyl 4-diphosphate + H+ + NADPH => H2O + Isopentenyl diphosphate + NADP+ | cytosol | 1.17.1.2 | ECNA114_RS07175 or WP_001166395.1 | -
S-prenyl-L-cysteine:oxygen oxidoreductase | H2O + O2 + Prenyl-L-cysteine => L-cysteine + Hydrogen peroxide + Prenal | cytosol | - | WP_001295196.1 | -
solanesyl-diphosphate:4-hydroxybenzoate nonaprenyltransferase | 4-hydroxybenzoate + all-trans-Nonaprenyl diphosphate; solanesyl diphosphate <=> Nonaprenyl-4-hydroxybenzoate + Diphosphate | cytosol | - | ECNA114_RS17315 | -

Genes: ECNA114_RS21180, ECNA114_RS17315, ECNA114_RS07175, WP_001166395.1, ECNA114_RS08030, WP_000811939.1, 1033813.3.399.peg, ECNA114_RS20065, ECNA114_RS16815, ECNA114_RS11780, WP_001219237.1, ECNA114_RS12790, WP_000246149.1, ECNA114_RS12795, ECNA114_RS24110, WP_001305044.1, WP_001295196.1